Peroxisome - Sulfitobacter sp. CB2047
KEGG pathway sulb04146
Organism: Sulfitobacter sp. CB2047 (Prokaryotes > Bacteria > Alphaproteobacteria > Sulfitobacter)
The steps and any description are KEGG's general ones. This genome's genes are matched to them by orthology.
Only part of this genome's gene assignments is listed here.
Class: Cellular Processes > Transport and catabolism

Peroxisomes are essential organelles that play a key role in redox signalling and lipid homeostasis. They contribute to many crucial metabolic processes such as fatty acid oxidation, biosynthesis of ether lipids and free radical detoxification. The biogenesis of peroxisomes starts with the early peroxins PEX3, PEX16 and PEX19 and proceeds via several steps. The import of membrane proteins into peroxisomes needs PEX19 for recognition, targeting and insertion via docking at PEX3. Matrix proteins in the cytosol are recognized by peroxisomal targeting signals (PTS) and transported to the docking complex at the peroxisomal membrane. Peroxisomes' deficiencies lead to severe and often fatal inherited peroxisomal disorders (PD). PDs are usually classified in two groups. The first group is disorders of peroxisome biogenesis which include Zellweger syndrome, and the second group is single peroxisomal enzyme deficiencies.

[Genes]
* IV89_000756: isocitrate dehydrogenase [K00031; EC 1.1.1.42]
* IV89_001961: isocitrate dehydrogenase [K00031; EC 1.1.1.42]
* IV89_001170: alanine-glyoxylate transaminase / serine-glyoxylate transaminase / serine-pyruvate transaminase [K00830; EC 2.6.1.44, 2.6.1.45, 2.6.1.51]
* IV89_000037: AMP-binding protein [K01897; EC 6.2.1.3]
* nudC (IV89_000766): NAD(+) diphosphatase [K03426; EC 3.6.1.22]
* IV89_002278: catalase [K03781; EC 1.11.1.6]
